EMBL GEMs Pseudomonas otitidis DSM 17224: genome-scale metabolic model of Pseudomonas otitidis DSM 17224
Built automatically with CarveMe from the RefSeq genome (Machado et al. 2018, PMID 30192979).

The model has 1835 reactions, 1259 metabolites and 1217 genes. Metabolites by compartment: cytosol 880, periplasm 211, extracellular space 168.
The model file names no subsystems; reactions are grouped by the subsystem or pathway that their identifiers have in BiGG, VMH, KEGG or MetaCyc, so a group may be only a fragment of its pathway.

Subsystems (reactions, genes):
- Exchange and demand reactions: 170, 0
- Transport, Inner Membrane: 158, 142
- Cofactor and Prosthetic Group Biosynthesis: 135, 140
- Glycerophospholipid metabolism: 132, 29
- Cell Envelope Biosynthesis: 130, 60
- Nucleotide Salvage Pathway: 85, 71
- Transport, Outer Membrane Porin: 82, 11
- Alternate Carbon Metabolism: 77, 76
- Transport: 70, 84
- Membrane Lipid Metabolism: 51, 34
- Transport, extracellular: 47, 40
- Arginine and proline metabolism: 45, 50
- Inorganic Ion Transport and Metabolism: 44, 49
- Lipopolysaccharide Biosynthesis / Recycling: 37, 26
- Transport, Outer Membrane: 28, 17
- Oxidative Phosphorylation: 27, 63
- Murein Recycling: 25, 21
- PHAs Metabolism: 24, 5
- Aromatic Compounds Degradation, B Ketoadipate pathway: 23, 20
- Purine and Pyrimidine Biosynthesis: 21, 23
- Valine, leucine, and isoleucine metabolism: 20, 17
- Methionine Metabolism: 20, 18
- Reactions with no subsystem: 20, 15
- Glycolysis / Gluconeogenesis: 19, 28
- Tyrosine, Tryptophan, and Phenylalanine Metabolism: 19, 32
- Lysine metabolism: 16, 11
- Histidine metabolism: 16, 22
- Cysteine Metabolism: 15, 21
- Threonine and Lysine Metabolism: 14, 17
- Citric Acid Cycle: 13, 21
- Murein Biosynthesis: 12, 9
- Pyruvate metabolism: 11, 14
- Pentose phosphate pathway: 11, 12
- Nitrogen metabolism: 10, 12
- Glycine and Serine Metabolism: 10, 13
- Alanine and Aspartate Metabolism: 9, 16
- Phosphate and sulfur: 8, 2
- Folate Metabolism: 8, 13
- 4 hydroxyphenylacetate catabolism: 7, 8
- Tyrosine metabolism: 6, 8
- Vitamins and Cofactor Biosynthesis: 6, 4
- Carbohydrates and related molecules: 6, 3
- Glutamate metabolism: 6, 8
- Anaplerotic Reactions: 6, 6
- Lipids: 5, 5
- Aromatic Compound degradation: 5, 3
- Valine, leucine and isoleucine degradation: 5, 3
- Amino acids and related molecules: 5, 4
- TCA cycle: 4, 4
- Sulfur metabolism: 4, 5
- Methylglyoxal Metabolism: 4, 6
- Fatty Acid Metabolism: 4, 2
- NAD Metabolism: 4, 2
- Fatty Acid Degradation: 3, 7
- Lysine biosynthesis: 3, 2
- Folate biosynthesis: 3, 2
- Fatty acid activation: 3, 5
- Glucan Metabolism: 3, 1
- Glyoxylate Metabolism: 3, 3
- Glyoxylate and dicarboxylate metabolism: 3, 4
- Glycine, serine, alanine, and threonine metabolism: 3, 3
- Propanoate metabolism: 2, 3
- Nucleotides and nucleic acids: 2, 2
- Nucleotide Metabolism: 2, 1
- Glycerolipid metabolism: 2, 3
- Redox Metabolism: 2, 3
- Glycine, serine and threonine metabolism: 2, 4
- Alternate Carbon and Nitrogen source, Amines and Polyamines Metabolism: 2, 3
- Butanoate metabolism: 2, 5
- Other Amino Acid Metabolism: 2, 4
- Riboflavin metabolism: 2, 5
- Membrane bioenergetics: 2, 0
- Central Metabolism: 2, 5
- Galactose metabolism: 2, 0
- Putative Transporters: 2, 1
- Biomass and maintenance functions: 2, 3
- Amino Acid Metabolism: 2, 3
- Gluconeogenesis: 2, 3
- Respiration: 2, 2
- Benzoate degradation: 1, 3
- Urea cycle and metabolism of amino groups: 1, 1
- Aminosugars metabolism: 1, 0
- Thiamine metabolism: 1, 0
- IMP Biosynthesis: 1, 2
- Purine metabolism: 1, 1
- Transport, ABC system: 1, 2
- Pyrimidine metabolism: 1, 1
- Phenylacetyl-CoA pathway: 1, 3
- Tetrahydrobiopterin: 1, 0
- Cellulose Metabolism: 1, 1
- Fructose and mannose metabolism: 1, 1
- Methane metabolism: 1, 9
- Wood Ljungadhl Pathway: 1, 1
- Energy Metabolism: 1, 0
- Glycolysis: 1, 2
- Calvin cycle/Pentose phosphate pathway: 1, 1
- Glutathione metabolism: 1, 3
- Terpenoid backbone biosynthesis: 1, 1
- Channel-type facilitator: 1, 5
- Polyprenyl Metabolism: 1, 1
- Photosynthesis: 1, 1
- Respiratory chain: 1, 1
- Other: 1, 0
- Photorespiration/Glyoxylate Degredation: 1, 1
- Aromatic Acid Breakdown: 1, 1
- Phenylalanine metabolism: 1, 5
- Homogentisate Pathway: 1, 1
- Vitamin B6 metabolism: 1, 1
- Nucleotides: 1, 3
- PEP-dependent transporter: 1, 0
- Oxidoreduction of electron transfer metabolites: 1, 1
- SUCC transport: 1, 1
- Cofactor and Prosthetic Group Metabolism: 1, 3
- Tryptophan metabolism: 1, 4
- UREA CYCLE: 1, 7

Biomass reaction Biomass reaction: 0.000215957 10-Formyltetrahydrofolate + 0.497466 L-Alanine + 0.000215957 S-Adenosyl-L-methionine + 0.286451 L-Arginine + 0.233442 L-Asparagine + 0.233442 L-Aspartate + 52.4155 ATP + 0.00504062 Calcium + 0.00504062 Chloride + 0.000557809 Coenzyme A + 9.68419e-05 Co2+ + 0.129292 CTP + 0.000686609 Cu2+ + 0.0886878 L-Cysteine + 0.0253397 DATP + 0.0261638 DCTP + 0.0261638 DGTP + 0.0253397 DTTP + 0.000215957 Flavin adenine dinucleotide oxidized + 0.00650293 Fe2+ + 0.00756142 Fe3+ + 0.254849 L-Glutamine + 0.254849 L-Glutamate + 0.59329 Glycine + 0.208303 GTP + 47.0666 H2O + 0.0917461 L-Histidine + 0.281354 L-Isoleucine + 0.189029 Potassium + 0.436303 L-Leucine + 0.332324 L-Lysine + 0.148832 L-Methionine + 0.00840103 Magnesium + 0.000215957 5,10-Methylenetetrahydrofolate + 0.000669178 Mn2+ + 9.68419e-05 Menaquinol 8 + 0.00177318 Nicotinamide adenine dinucleotide + 0.000432883 Nicotinamide adenine dinucleotide phosphate + 0.179414 L-Phenylalanine + 0.214074 L-Proline + 0.000215957 Pyridoxal 5'-phosphate + 0.000215957 Riboflavin + 0.208977 L-Serine + 0.004201 Sulfate + 0.000215957 5,6,7,8-Tetrahydrofolate + 0.000215957 Thiamine diphosphate + 0.245675 L-Threonine + 0.0550478 L-Tryptophan + 0.133541 L-Tyrosine + 0.0968419 Undecaprenyl-diphospho-N-acetylmuramoyl-(N-acetylglucosamine)-L-ala-D-glu-meso-2,6-diaminopimeloyl-D-ala-D-ala + 0.139553 UTP + 0.409798 L-Valine + 0.000330231 Zinc => 52.2462 ADP + 52.2462 H+ + 52.242 Phosphate + 0.749462 Diphosphate